blankName (saracardoso/Metabolic_Models): Carnitine shuttle (mitochondrial)
Organism: Homo sapiens
112 reactions and 8 genes.

1. MAR00161, EC 2.3.1.7
   CoA + O-butanoylcarnitine → butyryl-CoA + L-carnitine  (mitochondria)
   Genes: CRAT or CPT2
   Evidence: PMID 12133002, 4475632, 5810070 Closed in the default model.

2. MAR00160
   L-carnitine [cytosol] + O-butanoylcarnitine [mitochondria] ⇌ L-carnitine [mitochondria] + O-butanoylcarnitine [cytosol]
   Genes: SLC25A20
   Evidence: PMID 14598172, 18406340, 6361812, 8132483, 1735445, 1988962, 2351134, 2355017, 7892212

3. MAR00162
   L-carnitine [mitochondria] + L-octanoylcarnitine [cytosol] ⇌ L-carnitine [cytosol] + L-octanoylcarnitine [mitochondria]
   Genes: SLC25A20
   Evidence: PMID 14598172, 18406340, 6361812, 8132483, 1735445, 1988962, 2351134, 2355017, 7892212

4. MAR02596
   L-carnitine [cytosol] + O-propanoylcarnitine [mitochondria] → L-carnitine [mitochondria] + O-propanoylcarnitine [cytosol]
   Genes: SLC25A20 or SLC25A29
   Evidence: PMID 14598172, 18406340, 6361812, 8132483, 1735445, 1988962, 2351134, 2355017, 7892212 Closed in the default model.

5. MAR00163, EC 2.3.1.137
   CoA + L-octanoylcarnitine ⇌ L-carnitine + octanoyl-CoA  (mitochondria)
   Genes: CROT
   Evidence: PMID 1735445, 1988962, 2355017, 6361812, 7892212

6. MAR02592
   L-carnitine [mitochondria] + O-acetylcarnitine [cytosol] → L-carnitine [cytosol] + O-acetylcarnitine [mitochondria]
   Genes: SLC25A20 or SLC25A29
   Evidence: PMID 14598172, 18406340, 6361812, 8132483, 1735445, 1988962, 2351134, 2355017, 7892212 Closed in the default model.

7. MAR02603
   dodecanoylcarnitine [mitochondria] + L-carnitine [cytosol] ⇌ dodecanoylcarnitine [cytosol] + L-carnitine [mitochondria]
   Genes: SLC22A9 or SLC22A1 or SLC25A20 or SLC25A29 or SLC22A4

8. MAR02593, EC 2.3.1.7
   CoA + O-acetylcarnitine ⇌ acetyl-CoA + L-carnitine  (mitochondria)
   Genes: CRAT or CPT2
   Evidence: PMID 14598172, 2351134, 6361812, 8132483

9. MAR02598, EC 2.3.1.7
   CoA + O-propanoylcarnitine ⇌ L-carnitine + propanoyl-CoA  (mitochondria)
   Genes: CRAT or CPT2
   Evidence: PMID 12133002, 4475632, 5810070

10. MAR02600
   L-carnitine [mitochondria] + malonyl-carnitin [cytosol] → L-carnitine [cytosol] + malonyl-carnitin [mitochondria]
   Genes: SLC22A9 or SLC22A1 or SLC25A20 or SLC25A29 or SLC22A4
   Evidence: PMID 14598172, 18406340, 6361812, 8132483, 1735445, 1988962, 2351134, 2355017, 7892212 Closed in the default model.

11. MAR02606
   L-carnitine [cytosol] + tridecanoylcarnitine [mitochondria] → L-carnitine [mitochondria] + tridecanoylcarnitine [cytosol]
   Genes: SLC22A9 or SLC22A1 or SLC25A20 or SLC25A29 or SLC22A4 Closed in the default model.

12. MAR02604, EC 2.3.1.7
   CoA + dodecanoylcarnitine ⇌ lauroyl-CoA + L-carnitine  (mitochondria)
   Genes: CRAT or CPT2

13. MAR02612
   L-carnitine [cytosol] + tetradecenoylcarnitine(5) [mitochondria] ⇌ L-carnitine [mitochondria] + tetradecenoylcarnitine(5) [cytosol]
   Genes: SLC22A9 or SLC22A1 or SLC25A20 or SLC25A29 or SLC22A4

14. MAR02613, EC 2.3.1.7
   (9E)-tetradecenoyl-CoA + L-carnitine → CoA + tetradecenoylcarnitine(5)  (mitochondria)
   Genes: CRAT or CPT2 Closed in the default model.

15. MAR02618, EC 2.3.1.7
   (7Z)-tetradecenoyl-CoA + L-carnitine → CoA + tetradecenoylcarnitine(7)  (mitochondria)
   Genes: CRAT or CPT2 Closed in the default model.

16. MAR02616
   L-carnitine [cytosol] + tetradecenoylcarnitine(7) [mitochondria] → L-carnitine [mitochondria] + tetradecenoylcarnitine(7) [cytosol]
   Genes: SLC22A9 or SLC22A1 or SLC25A20 or SLC25A29 or SLC22A4 Closed in the default model.

17. MAR02622, EC 2.3.1.7
   5-tetradecenoyl-CoA + L-carnitine → CoA + tetradecenoylcarnitine(9)  (mitochondria)
   Genes: CRAT or CPT2 Closed in the default model.

18. MAR02621
   L-carnitine [cytosol] + tetradecenoylcarnitine(9) [mitochondria] → L-carnitine [mitochondria] + tetradecenoylcarnitine(9) [cytosol]
   Genes: SLC22A9 or SLC22A1 or SLC25A20 or SLC25A29 or SLC22A4 Closed in the default model.

19. MAR02624
   L-carnitine [cytosol] + pentadecanoylcarnitine [mitochondria] ⇌ L-carnitine [mitochondria] + pentadecanoylcarnitine [cytosol]
   Genes: SLC22A9 or SLC22A1 or SLC25A20 or SLC25A29 or SLC22A4

20. MAR02630, EC 2.3.1.7
   CoA + L-palmitoylcarnitine ⇌ L-carnitine + palmitoyl-CoA  (mitochondria)
   Genes: CRAT or CPT2
   Evidence: PMID 1735445, 1988962, 2355017, 6361812, 7892212, 7711730

21. MAR02635, EC 2.3.1.7
   7-hexadecenoyl-CoA + L-carnitine → CoA + hexadecenoylcarnitine(9)  (mitochondria)
   Genes: CRAT or CPT2 Closed in the default model.

22. MAR02634
   hexadecenoylcarnitine(9) [mitochondria] + L-carnitine [cytosol] → hexadecenoylcarnitine(9) [cytosol] + L-carnitine [mitochondria]
   Genes: SLC22A9 or SLC22A1 or SLC25A20 or SLC25A29 or SLC22A4 Closed in the default model.

23. MAR02640, EC 2.3.1.7
   CoA + palmitoleoyl-carnitine ⇌ L-carnitine + palmitoleoyl-CoA  (mitochondria)
   Genes: CRAT or CPT2
   Evidence: PMID 1735445, 1988962, 2355017, 6361812, 7892212

24. MAR02646, EC 2.3.1.7
   CoA + heptadecanoylcarnitine ⇌ heptadecanoyl-CoA + L-carnitine  (mitochondria)
   Genes: CRAT or CPT2

25. MAR02650, EC 2.3.1.7
   (10Z)-heptadecenoyl-CoA + L-carnitine → CoA + heptadecenoylcarnitine(7)  (mitochondria)
   Genes: CRAT or CPT2 Closed in the default model.

26. MAR02649
   heptadecenoylcarnitine(7) [mitochondria] + L-carnitine [cytosol] → heptadecenoylcarnitine(7) [cytosol] + L-carnitine [mitochondria]
   Genes: SLC22A9 or SLC22A1 or SLC25A20 or SLC25A29 or SLC22A4 Closed in the default model.

27. MAR02653, EC 2.3.1.7
   9-heptadecenoyl-CoA + L-carnitine → CoA + heptadecenoylcarnitine(8)  (mitochondria)
   Genes: CRAT or CPT2 Closed in the default model.

28. MAR02652
   heptadecenoylcarnitine(8) [mitochondria] + L-carnitine [cytosol] → heptadecenoylcarnitine(8) [cytosol] + L-carnitine [mitochondria]
   Genes: SLC22A9 or SLC22A1 or SLC25A20 or SLC25A29 or SLC22A4 Closed in the default model.

29. MAR02656, EC 2.3.1.7
   CoA + stearoylcarnitine ⇌ L-carnitine + stearoyl-CoA  (mitochondria)
   Genes: CRAT or CPT2

30. MAR02659, EC 2.3.1.7
   (13Z)-octadecenoyl-CoA + L-carnitine → CoA + octadecenoylcarnitine(5)  (mitochondria)
   Genes: CRAT or CPT2 Closed in the default model.

31. MAR02658
   L-carnitine [cytosol] + octadecenoylcarnitine(5) [mitochondria] → L-carnitine [mitochondria] + octadecenoylcarnitine(5) [cytosol]
   Genes: SLC22A9 or SLC22A1 or SLC25A20 or SLC25A29 or SLC22A4 Closed in the default model.

32. MAR02667
   (9E)-octadecenoylcarnitine [cytosol] + L-carnitine [mitochondria] → (9E)-octadecenoylcarnitine [mitochondria] + L-carnitine [cytosol]
   Genes: SLC22A9 or SLC22A1 or SLC25A20 or SLC25A29 or SLC22A4 Closed in the default model.

33. MAR02609
   L-carnitine [cytosol] + tetradecanoylcarnitine [mitochondria] → L-carnitine [mitochondria] + tetradecanoylcarnitine [cytosol]
   Genes: SLC22A9 or SLC22A1 or SLC25A20 or SLC25A29 or SLC22A4 Closed in the default model.

34. MAR02668, EC 2.3.1.7
   (9E)-octadecenoyl-CoA + L-carnitine → (9E)-octadecenoylcarnitine + CoA  (mitochondria)
   Genes: CRAT or CPT2 Closed in the default model.

35. MAR02671, EC 2.3.1.7
   (7Z)-octadecenoyl-CoA + L-carnitine → CoA + octadecenoylcarnitine(11)  (mitochondria)
   Genes: CRAT or CPT2 Closed in the default model.

36. MAR02670
   L-carnitine [cytosol] + octadecenoylcarnitine(11) [mitochondria] → L-carnitine [mitochondria] + octadecenoylcarnitine(11) [cytosol]
   Genes: SLC22A9 or SLC22A1 or SLC25A20 or SLC25A29 or SLC22A4 Closed in the default model.

37. MAR02673
   (6Z,9Z)-octadecadienoylcarnitine [cytosol] + L-carnitine [mitochondria] → (6Z,9Z)-octadecadienoylcarnitine [mitochondria] + L-carnitine [cytosol]
   Genes: SLC22A9 or SLC22A1 or SLC25A20 or SLC25A29 or SLC22A4 Closed in the default model.

38. MAR02674, EC 2.3.1.7
   (6Z,9Z)-octadecadienoyl-CoA + L-carnitine ⇌ (6Z,9Z)-octadecadienoylcarnitine + CoA  (mitochondria)
   Genes: CRAT or CPT2

39. MAR02629
   L-carnitine [cytosol] + L-palmitoylcarnitine [mitochondria] → L-carnitine [mitochondria] + L-palmitoylcarnitine [cytosol]
   Genes: SLC22A9 or SLC22A1 or SLC25A20 or SLC25A29 or SLC22A4
   Evidence: PMID 14598172, 18406340, 6361812, 8132483, 1735445, 1988962, 2351134, 2355017, 7892212, 9399886 Closed in the default model.

40. MAR02679
   eicosanoylcarnitine [mitochondria] + L-carnitine [cytosol] ⇌ eicosanoylcarnitine [cytosol] + L-carnitine [mitochondria]
   Genes: SLC22A9 or SLC22A1 or SLC25A20 or SLC25A29 or SLC22A4

41. MAR02682
   eicosenoylcarnitine(7) [mitochondria] + L-carnitine [cytosol] ⇌ eicosenoylcarnitine(7) [cytosol] + L-carnitine [mitochondria]
   Genes: SLC22A9 or SLC22A1 or SLC25A20 or SLC25A29 or SLC22A4

42. MAR02683, EC 2.3.1.7
   (13Z)-eicosenoyl-CoA + L-carnitine ⇌ CoA + eicosenoylcarnitine(7)  (mitochondria)
   Genes: CRAT or CPT2

43. MAR02686, EC 2.3.1.7
   (11Z)-eicosenoyl-CoA + L-carnitine → CoA + eicosenoylcarnitine(9)  (mitochondria)
   Genes: CRAT or CPT2 Closed in the default model.

44. MAR02685
   eicosenoylcarnitine(9) [mitochondria] + L-carnitine [cytosol] → eicosenoylcarnitine(9) [cytosol] + L-carnitine [mitochondria]
   Genes: SLC22A9 or SLC22A1 or SLC25A20 or SLC25A29 or SLC22A4 Closed in the default model.

45. MAR02689, EC 2.3.1.7
   9-eicosenoyl-CoA + L-carnitine → CoA + eicosenoylcarnitine(11)  (mitochondria)
   Genes: CRAT or CPT2 Closed in the default model.

46. MAR02688
   eicosenoylcarnitine(11) [mitochondria] + L-carnitine [cytosol] → eicosenoylcarnitine(11) [cytosol] + L-carnitine [mitochondria]
   Genes: SLC22A9 or SLC22A1 or SLC25A20 or SLC25A29 or SLC22A4 Closed in the default model.

47. MAR02691
   (8Z,11Z)-eicosadienoylcarnitine [cytosol] + L-carnitine [mitochondria] → (8Z,11Z)-eicosadienoylcarnitine [mitochondria] + L-carnitine [cytosol]
   Genes: SLC22A9 or SLC22A1 or SLC25A20 or SLC25A29 or SLC22A4 Closed in the default model.

48. MAR02638
   L-carnitine [cytosol] + palmitoleoyl-carnitine [mitochondria] → L-carnitine [mitochondria] + palmitoleoyl-carnitine [cytosol]
   Genes: SLC22A9 or SLC22A1 or SLC25A20 or SLC25A29 or SLC22A4
   Evidence: PMID 14598172, 18406340, 6361812, 8132483, 1735445, 1988962, 2351134, 2355017, 7892212 Closed in the default model.

49. MAR02692, EC 2.3.1.7
   (8Z,11Z)-eicosadienoyl-CoA + L-carnitine → (8Z,11Z)-eicosadienoylcarnitine + CoA  (mitochondria)
   Genes: CRAT or CPT2 Closed in the default model.

50. MAR02695
   (5Z,8Z,11Z)-eicosatrienoylcarnitine [cytosol] + L-carnitine [mitochondria] → (5Z,8Z,11Z)-eicosatrienoylcarnitine [mitochondria] + L-carnitine [cytosol]
   Genes: SLC22A9 or SLC22A1 or SLC25A20 or SLC25A29 or SLC22A4 Closed in the default model.

51. MAR02644
   heptadecanoylcarnitine [mitochondria] + L-carnitine [cytosol] → heptadecanoylcarnitine [cytosol] + L-carnitine [mitochondria]
   Genes: SLC22A9 or SLC22A1 or SLC25A20 or SLC25A29 or SLC22A4 Closed in the default model.

52. MAR02697, EC 2.3.1.7
   (5Z,8Z,11Z)-eicosatrienoyl-CoA + L-carnitine → (5Z,8Z,11Z)-eicosatrienoylcarnitine + CoA  (mitochondria)
   Genes: CRAT or CPT2 Closed in the default model.

53. MAR02700
   heneicosanoylcarnitine [mitochondria] + L-carnitine [cytosol] ⇌ heneicosanoylcarnitine [cytosol] + L-carnitine [mitochondria]
   Genes: SLC22A9 or SLC22A1 or SLC25A20 or SLC25A29 or SLC22A4

54. MAR02701, EC 2.3.1.7
   CoA + heneicosanoylcarnitine ⇌ heneicosanoyl-CoA + L-carnitine  (mitochondria)
   Genes: CRAT or CPT2

55. MAR02703
   docosanoylcarnitine [mitochondria] + L-carnitine [cytosol] ⇌ docosanoylcarnitine [cytosol] + L-carnitine [mitochondria]
   Genes: SLC22A9 or SLC22A1 or SLC25A20 or SLC25A29 or SLC22A4

56. MAR02704, EC 2.3.1.7
   CoA + docosanoylcarnitine ⇌ docosanoyl-CoA + L-carnitine  (mitochondria)
   Genes: CRAT or CPT2

57. MAR02706
   docosenoylcarnitine [mitochondria] + L-carnitine [cytosol] ⇌ docosenoylcarnitine [cytosol] + L-carnitine [mitochondria]
   Genes: SLC22A9 or SLC22A1 or SLC25A20 or SLC25A29 or SLC22A4

58. MAR02707, EC 2.3.1.7
   (13Z)-docosenoyl-CoA + L-carnitine ⇌ CoA + docosenoylcarnitine  (mitochondria)
   Genes: CRAT or CPT2

59. MAR02710, EC 2.3.1.7
   (11Z)-docosenoyl-CoA + L-carnitine → CoA + docosenoylcarnitine(11)  (mitochondria)
   Genes: CRAT or CPT2 Closed in the default model.

60. MAR02709
   docosenoylcarnitine(11) [mitochondria] + L-carnitine [cytosol] → docosenoylcarnitine(11) [cytosol] + L-carnitine [mitochondria]
   Genes: SLC22A9 or SLC22A1 or SLC25A20 or SLC25A29 or SLC22A4 Closed in the default model.

61. MAR02715
   (6Z,9Z,12Z,15Z)-octadecatetraenoylcarnitine [cytosol] + L-carnitine [mitochondria] → (6Z,9Z,12Z,15Z)-octadecatetraenoylcarnitine [mitochondria] + L-carnitine [cytosol]
   Genes: SLC22A9 or SLC22A1 or SLC25A20 or SLC25A29 or SLC22A4 Closed in the default model.

62. MAR02716, EC 2.3.1.7
   (6Z,9Z,12Z,15Z)-octadecatetraenoyl-CoA + L-carnitine ⇌ (6Z,9Z,12Z,15Z)-octadecatetraenoylcarnitine + CoA  (mitochondria)
   Genes: CRAT or CPT2

63. MAR02655
   L-carnitine [cytosol] + stearoylcarnitine [mitochondria] → L-carnitine [mitochondria] + stearoylcarnitine [cytosol]
   Genes: SLC22A9 or SLC22A1 or SLC25A20 or SLC25A29 or SLC22A4 Closed in the default model.

64. MAR02718
   (8Z,11Z,14Z,17Z)-eicosatetraenoylcarnitine [cytosol] + L-carnitine [mitochondria] ⇌ (8Z,11Z,14Z,17Z)-eicosatetraenoylcarnitine [mitochondria] + L-carnitine [cytosol]
   Genes: SLC22A9 or SLC22A1 or SLC25A20 or SLC25A29 or SLC22A4

65. MAR02661
   L-carnitine [cytosol] + octadecenoylcarnitine(7) [mitochondria] → L-carnitine [mitochondria] + octadecenoylcarnitine(7) [cytosol]
   Genes: SLC22A9 or SLC22A1 or SLC25A20 or SLC25A29 or SLC22A4 Closed in the default model.

66. MAR02719, EC 2.3.1.7
   (8Z,11Z,14Z,17Z)-eicosatetraenoyl-CoA + L-carnitine → (8Z,11Z,14Z,17Z)-eicosatetraenoylcarnitine + CoA  (mitochondria)
   Genes: CRAT or CPT2 Closed in the default model.

67. MAR02722
   (5Z,8Z,11Z,14Z,17Z)-eicosapentaenoylcarnitine [cytosol] + L-carnitine [mitochondria] ⇌ (5Z,8Z,11Z,14Z,17Z)-eicosapentaenoylcarnitine [mitochondria] + L-carnitine [cytosol]
   Genes: SLC22A9 or SLC22A1 or SLC25A20 or SLC25A29 or SLC22A4

68. MAR02664
   L-carnitine [cytosol] + L-oleoylcarnitine [mitochondria] → L-carnitine [mitochondria] + L-oleoylcarnitine [cytosol]
   Genes: SLC22A9 or SLC22A1 or SLC25A20 or SLC25A29 or SLC22A4
   Evidence: PMID 14598172, 18406340, 6361812, 8132483, 1735445, 1988962, 2351134, 2355017, 7892212 Closed in the default model.

69. MAR02724, EC 2.3.1.7
   (5Z,8Z,11Z,14Z,17Z)-eicosapentaenoyl-CoA + L-carnitine → (5Z,8Z,11Z,14Z,17Z)-eicosapentaenoylcarnitine + CoA  (mitochondria)
   Genes: CRAT or CPT2 Closed in the default model.

70. MAR02727
   (7Z,10Z,13Z,16Z,19Z)-docosapentaenoylcarnitine [cytosol] + L-carnitine [mitochondria] ⇌ (7Z,10Z,13Z,16Z,19Z)-docosapentaenoylcarnitine [mitochondria] + L-carnitine [cytosol]
   Genes: SLC22A9 or SLC22A1 or SLC25A20 or SLC25A29 or SLC22A4

71. MAR02676
   L-carnitine [cytosol] + nonadecanoylcarnitine [mitochondria] → L-carnitine [mitochondria] + nonadecanoylcarnitine [cytosol]
   Genes: SLC22A9 or SLC22A1 or SLC25A20 or SLC25A29 or SLC22A4 Closed in the default model.

72. MAR02729, EC 2.3.1.7
   (7Z,10Z,13Z,16Z,19Z)-docosapentaenoyl-CoA + L-carnitine → (7Z,10Z,13Z,16Z,19Z)-docosapentaenoylcarnitine + CoA  (mitochondria)
   Genes: CRAT or CPT2 Closed in the default model.

73. MAR02732, EC 2.3.1.7
   (4Z,7Z,10Z,13Z,16Z,19Z)-docosahexaenoyl-CoA + L-carnitine ⇌ CoA + docosahexaenoylcarnitine  (mitochondria)
   Genes: CRAT or CPT2

74. MAR02731
   docosahexaenoylcarnitine [mitochondria] + L-carnitine [cytosol] → docosahexaenoylcarnitine [cytosol] + L-carnitine [mitochondria]
   Genes: SLC22A9 or SLC22A1 or SLC25A20 or SLC25A29 or SLC22A4 Closed in the default model.

75. MAR02734
   (11Z,14Z,17Z)-eicosatrienoylcarnitine [cytosol] + L-carnitine [mitochondria] → (11Z,14Z,17Z)-eicosatrienoylcarnitine [mitochondria] + L-carnitine [cytosol]
   Genes: SLC22A9 or SLC22A1 or SLC25A20 or SLC25A29 or SLC22A4 Closed in the default model.

76. MAR02712
   L-carnitine [cytosol] + octadecatrienoylcarnitine [mitochondria] → L-carnitine [mitochondria] + octadecatrienoylcarnitine [cytosol]
   Genes: SLC22A9 or SLC22A1 or SLC25A20 or SLC25A29 or SLC22A4 Closed in the default model.

77. MAR02735, EC 2.3.1.7
   (11Z,14Z,17Z)-eicosatrienoyl-CoA + L-carnitine → (11Z,14Z,17Z)-eicosatrienoylcarnitine + CoA  (mitochondria)
   Genes: CRAT or CPT2 Closed in the default model.

78. MAR02737
   13,16,19-docosatrienoylcarnitine [cytosol] + L-carnitine [mitochondria] → 13,16,19-docosatrienoylcarnitine [mitochondria] + L-carnitine [cytosol]
   Genes: SLC22A9 or SLC22A1 or SLC25A20 or SLC25A29 or SLC22A4 Closed in the default model.

79. MAR02744
   L-carnitine [cytosol] + linoleic-carnitine [mitochondria] → L-carnitine [mitochondria] + linoleic-carnitine [cytosol]
   Genes: SLC22A9 or SLC22A1 or SLC25A20 or SLC25A29 or SLC22A4 Closed in the default model.

80. MAR02738, EC 2.3.1.7
   13,16,19-docosatrienoyl-CoA + L-carnitine → 13,16,19-docosatrienoylcarnitine + CoA  (mitochondria)
   Genes: CRAT or CPT2 Closed in the default model.

81. MAR02740
   10,13,16,19-docosatetraenoylcarnitine [cytosol] + L-carnitine [mitochondria] → 10,13,16,19-docosatetraenoylcarnitine [mitochondria] + L-carnitine [cytosol]
   Genes: SLC22A9 or SLC22A1 or SLC25A20 or SLC25A29 or SLC22A4 Closed in the default model.

82. MAR02748
   gamma-linolenoylcarnitine [mitochondria] + L-carnitine [cytosol] → gamma-linolenoylcarnitine [cytosol] + L-carnitine [mitochondria]
   Genes: SLC22A9 or SLC22A1 or SLC25A20 or SLC25A29 or SLC22A4 Closed in the default model.

83. MAR02741, EC 2.3.1.7
   10,13,16,19-docosatetraenoyl-CoA + L-carnitine → 10,13,16,19-docosatetraenoylcarnitine + CoA  (mitochondria)
   Genes: CRAT or CPT2 Closed in the default model.

84. MAR02750, EC 2.3.1.7
   CoA + gamma-linolenoylcarnitine ⇌ gamma-linolenoyl-CoA + L-carnitine  (mitochondria)
   Genes: CRAT or CPT2

85. MAR02753
   eicosatrienoylcarnitine [mitochondria] + L-carnitine [cytosol] ⇌ eicosatrienoylcarnitine [cytosol] + L-carnitine [mitochondria]
   Genes: SLC22A9 or SLC22A1 or SLC25A20 or SLC25A29 or SLC22A4

86. MAR02757
   arachidonyl-carnitine [mitochondria] + L-carnitine [cytosol] ⇌ arachidonyl-carnitine [cytosol] + L-carnitine [mitochondria]
   Genes: SLC22A9 or SLC22A1 or SLC25A20 or SLC25A29 or SLC22A4

87. MAR02760
   L-carnitine [cytosol] + ocosatetraenoylcarnitine [mitochondria] ⇌ L-carnitine [mitochondria] + ocosatetraenoylcarnitine [cytosol]
   Genes: SLC22A9 or SLC22A1 or SLC25A20 or SLC25A29 or SLC22A4

88. MAR02761, EC 2.3.1.7
   (7Z,10Z,13Z,16Z)-docosatetraenoyl-CoA + L-carnitine → CoA + ocosatetraenoylcarnitine  (mitochondria)
   Genes: CRAT or CPT2 Closed in the default model.

89. MAR02764
   (4Z,7Z,10Z,13Z,16Z)-docosapentaenoylcarnitine [cytosol] + L-carnitine [mitochondria] → (4Z,7Z,10Z,13Z,16Z)-docosapentaenoylcarnitine [mitochondria] + L-carnitine [cytosol]
   Genes: SLC22A9 or SLC22A1 or SLC25A20 or SLC25A29 or SLC22A4 Closed in the default model.

90. MAR02766, EC 2.3.1.7
   (4Z,7Z,10Z,13Z,16Z)-docosapentaenoyl-CoA + L-carnitine ⇌ (4Z,7Z,10Z,13Z,16Z)-docosapentaenoylcarnitine + CoA  (mitochondria)
   Genes: CRAT or CPT2

91. MAR02769
   eicosadienoylcarnitine [mitochondria] + L-carnitine [cytosol] → eicosadienoylcarnitine [cytosol] + L-carnitine [mitochondria]
   Genes: SLC22A9 or SLC22A1 or SLC25A20 or SLC25A29 or SLC22A4 Closed in the default model.

92. MAR02770, EC 2.3.1.7
   (11Z,14Z)-eicosadienoyl-CoA + L-carnitine → CoA + eicosadienoylcarnitine  (mitochondria)
   Genes: CRAT or CPT2 Closed in the default model.

93. MAR02772
   (13Z,16Z)-docosadienoylcarnitine [cytosol] + L-carnitine [mitochondria] → (13Z,16Z)-docosadienoylcarnitine [mitochondria] + L-carnitine [cytosol]
   Genes: SLC22A9 or SLC22A1 or SLC25A20 or SLC25A29 or SLC22A4 Closed in the default model.

94. MAR08418
   2,6-dimethylheptanoyl-carnitine [cytosol] + L-carnitine [mitochondria] ⇌ 2,6-dimethylheptanoyl-carnitine [mitochondria] + L-carnitine [cytosol]

95. MAR08417
   2(S),6-dimethyl-heptanoyl-CoA + L-carnitine ⇌ 2,6-dimethylheptanoyl-carnitine + CoA  (mitochondria)

96. MAR02773, EC 2.3.1.7
   (13Z,16Z)-docosadienoyl-CoA + L-carnitine → (13Z,16Z)-docosadienoylcarnitine + CoA + H+  (mitochondria)
   Genes: CRAT or CPT2 Closed in the default model.

97. MAR02775
   10,13,16-docosatrienoylcarnitine [cytosol] + L-carnitine [mitochondria] → 10,13,16-docosatrienoylcarnitine [mitochondria] + L-carnitine [cytosol]
   Genes: SLC22A9 or SLC22A1 or SLC25A20 or SLC25A29 or SLC22A4 Closed in the default model.

98. MAR02776, EC 2.3.1.7
   10,13,16-docosatrienoyl-CoA + L-carnitine → 10,13,16-docosatrienoylcarnitine + CoA  (mitochondria)
   Genes: CRAT or CPT2 Closed in the default model.

99. MAR03519
   4(R),8-dimethyl-nonanoyl-CoA + L-carnitine ⇌ 4,8-dimethylnonanoylcarnitine + CoA  (mitochondria)

100. MAR03520
   4,8-dimethylnonanoylcarnitine [cytosol] + L-carnitine [mitochondria] → 4,8-dimethylnonanoylcarnitine [mitochondria] + L-carnitine [cytosol] Closed in the default model.

101. MAR02601, EC 2.3.1.7
   CoA + malonyl-carnitin → L-carnitine + malonyl-CoA  (mitochondria)
   Genes: CRAT or CPT2
   Evidence: PMID 1735445, 1988962, 2355017, 6361812, 7892212 Closed in the default model.

102. MAR02607, EC 2.3.1.7
   CoA + tridecanoylcarnitine → L-carnitine + tridecanoyl-CoA  (mitochondria)
   Genes: CRAT or CPT2 Closed in the default model.

103. MAR02610, EC 2.3.1.7
   CoA + tetradecanoylcarnitine → L-carnitine + myristoyl-CoA  (mitochondria)
   Genes: CRAT or CPT2 Closed in the default model.

104. MAR02625, EC 2.3.1.7
   CoA + pentadecanoylcarnitine → L-carnitine + pentadecanoyl-CoA  (mitochondria)
   Genes: CRAT or CPT2 Closed in the default model.

105. MAR02662, EC 2.3.1.7
   CoA + octadecenoylcarnitine(7) → cis-vaccenoyl-CoA + L-carnitine  (mitochondria)
   Genes: CRAT or CPT2 Closed in the default model.

106. MAR02665, EC 2.3.1.7
   CoA + L-oleoylcarnitine → L-carnitine + oleoyl-CoA  (mitochondria)
   Genes: CRAT or CPT2
   Evidence: PMID 1735445, 1988962, 2355017, 6361812, 7892212 Closed in the default model.

107. MAR02677, EC 2.3.1.7
   CoA + nonadecanoylcarnitine → L-carnitine + nonadecanoyl-CoA  (mitochondria)
   Genes: CRAT or CPT2 Closed in the default model.

108. MAR02680, EC 2.3.1.7
   CoA + eicosanoylcarnitine → eicosanoyl-CoA + L-carnitine  (mitochondria)
   Genes: CRAT or CPT2 Closed in the default model.

109. MAR02713, EC 2.3.1.7
   CoA + octadecatrienoylcarnitine → L-carnitine + linolenoyl-CoA  (mitochondria)
   Genes: CRAT or CPT2 Closed in the default model.

110. MAR02745, EC 2.3.1.7
   CoA + linoleic-carnitine → L-carnitine + linoleoyl-CoA  (mitochondria)
   Genes: CRAT or CPT2

111. MAR02754, EC 2.3.1.7
   CoA + eicosatrienoylcarnitine → dihomo-gamma-linolenoyl-CoA + L-carnitine  (mitochondria)
   Genes: CRAT or CPT2 Closed in the default model.

112. MAR02758, EC 2.3.1.7
   arachidonyl-carnitine + CoA → arachidonyl-CoA + L-carnitine  (mitochondria)
   Genes: CRAT or CPT2 Closed in the default model.